One subsystem of The Consensus Genome-Scale Metabolic Model of Yeast (vttresearch/Comp2GPR), a genome-scale metabolic model of Saccharomyces cerevisiae S288C: 9 reactions and 104 genes.

1. aldehyde dehydrogenase (2-phenylethanol, NAD), EC 1.1.1.1
   H+ + NADH + phenylacetaldehyde → 2-phenylethanol + NAD  (mitochondrion)
   Evidence: PMID 12499363
   KEGG R02611; MetaNetX MNXR95722

2. phenylpyruvate decarboxylase, EC 4.1.1.43
   H+ + keto-phenylpyruvate → CO2 + phenylacetaldehyde  (cytoplasm)
   Genes: PDC1 or ARO10 or PDC6 or PDC5
   Evidence: PMID 12902239
   KEGG R01377; MetaNetX MNXR125761
   Note: MetaNetX ID curated (PR #220)

3. aldehyde dehydrogenase (2-phenylethanol, NAD), EC 1.1.1.-, 1.1.1.1, 1.1.1.284
   H+ + NADH + phenylacetaldehyde → 2-phenylethanol + NAD  (cytoplasm)
   Evidence: PMID 12702265
   KEGG R02611; MetaNetX MNXR95722

4. aldehyde dehydrogenase (2-phenylethanol, NADP), EC 1.1.1.2
   H+ + NADPH + phenylacetaldehyde → 2-phenylethanol + NADP(+)  (cytoplasm)
   Evidence: PMID 11742541, 12423374
   MetaNetX MNXR95723

5. aldehyde dehydrogenase (phenylacetaldehyde, NAD), EC 1.2.1.3
   H2O + NAD + phenylacetaldehyde → 2 H+ + NADH + phenylacetic acid  (cytoplasm)
   Evidence: PMID 8801420
   KEGG R02536; MetaNetX MNXR95743

6. 2-phenylacetamide amidohydrolase, EC 3.5.1.4
   H2O + 2-Phenylacetamide ⇌ ammonium + phenylacetic acid  (cytoplasm)
   KEGG R02540; MetaNetX MNXR95813
   Note: added after new annotation (PR #142)

7. R06790
   H+ + phenylacetic acid → 4-hydroxyphenyl acetate  (cytoplasm)
   KEGG R06790; MetaNetX MNXR139469
   Note: metabolites observed in metabolomics data (PR #156) | MetaNetX ID curated (PR #220)

8. D-amino-acid N-acetyltransferase HPA3 (DNT) (EC 2.3.1.36) (EC 2.3.1.48) (Histone and other protein acetyltransferase 3)
   acetyl-CoA + [protein]-L-lysine ⇌ CoA + H+ + [protein]-N(6)-acetyl-L-lysine  (cytoplasm)
   Genes: (COX9 and COX3 and COX12 and COX13 and COX2 and COX1 and COX4) or (QCR10 and COX3 and COX2) or (COX3 and COX12 and COX2 and COX6 and COX1) or (COX9 and COX3 and COX12 and COX2 and COX8) or (COX9 and COX3 and COX12 and COX2 and COX7) or (COX5A and COX9 and COX3 and COX12 and COX2) or (DHH1 and COX3) or (SSL2 and RAD3 and COX3 and COX7) or (MCM6 and COX7 and MCM2) or (MCM7 and COX7 and MCM2) or (DHR2 and FAL1) or (RVB1 and RVB2 and SWR1) or (INO80 and RVB1) or (COX7 and MCM3 and MCM2) or (SSL2 and QCR10 and RAD3) or (DBP5 and RAD3) or (BRR2 and PRP28) or (COX6 and COX9 and COX12) or (COX1 and ATP2) or (LHS1 and KAR2) or (COX7 and MCM5) or (COX6 and AFG2 and COX12) or (MCM4 and COX7) or YND1 or YCF1 or DED1 or DBP3 or PCA1 or ENA1 or CHL1 or FUN30 or DBP8 or YRF1-3 or DBP1 or HAS1 or YLR419W or STE6 or YRF1-2 or YIL177C or YLL066C or PRP22 or ROK1 or STH1 or SPB4 or VMA1 or SPF1 or SKI2 or YRF1-5 or PMA1 or PRP43 or SSB1 or DRS1 or CDC48 or RAD26 or YJL225C or YRF1-4 or YPR204W or CCC2 or DNA2 or ECM32 or RAD54 or YRF1-7 or PMR1 or HCA4 or YBT1 or RRM3 or YPK9 or YLL067C or PIF1 or TIF1 or YRF1-1 or SLH1 or TIF2 or DBP10 or SSB2 or YEL077C or SUV3 or YRF1-8 or YML133C or SGS1 or SUB2 or DBP6 or RRP3 or DBP2 or HCS1 or YRF1-6 or MSS116 or ECM16
   Note: added after new annotation (PR #142)

9. D-phenylalanine N-acetyltransferase, EC 2.3.1.36
   acetyl-CoA + D-phenylalanine → CoA + N-acetyl-D-phenylalanine  (cytoplasm)
   Genes: HPA3
   KEGG R03903
   Note: New rxns from databases curation (PR #304)

Genes: PDC1, ARO10, PDC6, PDC5, COX9, COX3, COX12, COX13, COX2, COX1, COX4, QCR10, COX6, COX8, COX7, COX5A, DHH1, SSL2, RAD3, MCM6, MCM2, MCM7, DHR2, FAL1, RVB1, RVB2, SWR1, INO80, MCM3, DBP5, BRR2, PRP28, ATP2, LHS1, KAR2, MCM5, AFG2, MCM4, YND1, YCF1, DED1, DBP3, PCA1, ENA1, CHL1, FUN30, DBP8, YRF1-3, DBP1, HAS1, YLR419W, STE6, YRF1-2, YIL177C, YLL066C, PRP22, ROK1, STH1, SPB4, VMA1, SPF1, SKI2, YRF1-5, PMA1, PRP43, SSB1, DRS1, CDC48, RAD26, YJL225C, YRF1-4, YPR204W, CCC2, DNA2, ECM32, RAD54, YRF1-7, PMR1, HCA4, YBT1, RRM3, YPK9, YLL067C, PIF1, TIF1, YRF1-1, SLH1, TIF2, DBP10, SSB2, YEL077C, SUV3, YRF1-8, YML133C, SGS1, SUB2, DBP6, RRP3, DBP2, HCS1, YRF1-6, MSS116, ECM16, HPA3

Subsystem: Phenylalanine metabolism